L-arginine degradation VI (arginase 2 pathway) in Serinicoccus marinus
Subsystem of Serinicoccus-marinus (paromita98/RECONSTRUCTION-OF-GENOME-SCALE-METABOLIC-MODEL), a genome-scale metabolic model of Serinicoccus marinus. It holds 9 reactions and 3 genes.

1. L-Arginine amidinohydrolase, EC 3.5.3.1
   H2O + L-Arginine => Ornithine + Urea  (cytosol)

2. L-Ornithine:2-oxo-acid aminotransferase, EC 2.6.1.13
   2-Oxoglutarate + Ornithine <=> L-Glutamate + L-Glutamate5-semialdehyde  (cytosol)
   Genes: NZ_CP043808_1_1075471_1076667 or NZ_CP043808_1_2560358_2559165

3. L-glutamate 5-semialdehyde dehydratase (spontaneous)
   L-Glutamate5-semialdehyde => H2O + H+ + 1-Pyrroline-5-carboxylate  (cytosol)

4. L-Proline:NAD+ 5-oxidoreductase, EC 1.5.1.2
   2 H+ + NADH + 1-Pyrroline-5-carboxylate => NAD + L-Proline  (cytosol)

5. proline oxidase, EC 1.5.5.2
   L-Proline + Ubiquinone-8 => H+ + 1-Pyrroline-5-carboxylate + Ubiquinol-8  (cytosol)
   Genes: NZ_CP043808_1_450654_451583

6. L-Proline:NADP+ 5-oxidoreductase, EC 1.5.1.2
   2 H+ + NADPH + 1-Pyrroline-5-carboxylate => NADP + L-Proline  (cytosol)

7. L-ornithine:2-oxoglutarate aminotransferase, EC 2.6.1.13
   2-Oxoglutarate + Ornithine => H2O + H+ + L-Glutamate + 3,4-Dihydro-2H-Pyrrole-2-carboxylate  (cytosol)
   Genes: NZ_CP043808_1_1075471_1076667 or NZ_CP043808_1_2560358_2559165

8. trans-4-Hydroxy-L-proline:NAD+ 5-oxidoreductase, EC 1.5.1.2
   NAD + trans-4-Hydroxy-L-proline => 2 H+ + NADH + 3-Hydroxy-L-1-pyrroline-5-carboxylate  (cytosol)

9. trans-4-Hydroxy-L-proline:NADP+ 5-oxidoreductase, EC 1.5.1.2
   NADP + trans-4-Hydroxy-L-proline => 2 H+ + NADPH + 3-Hydroxy-L-1-pyrroline-5-carboxylate  (cytosol)

Genes: NZ_CP043808_1_1075471_1076667, NZ_CP043808_1_2560358_2559165, NZ_CP043808_1_450654_451583